Thiamine metabolism in Bacillus amyloliquefaciens TA208
Subsystem of Path2Models BMID000000140273, a genome-scale metabolic model of Bacillus amyloliquefaciens TA208. It holds 15 reactions and 14 genes.
The model assigns no subsystems; reactions are grouped by the KEGG pathway of their KEGG reaction, so a group may be only a fragment of its pathway. Arrows are two-way because the pipeline did not curate directions.

1. ATP:thiamine-diphosphate phosphotransferase, EC 2.7.4.15, 2.7.6.2
   Thiamin triphosphate + ADP <=> ATP + Thiamine diphosphate  (intracellular)
   Genes: BAMTA208_09245

2. ATP:thiamin-phosphate phosphotransferase, EC 2.7.4.16
   ATP + thiamine(1+) monophosphate(2-) <=> ADP + Thiamine diphosphate  (intracellular)
   Genes: BAMTA208_02735

3. ATP:thiamine diphosphotransferase, EC 2.7.6.2
   H(+) + AMP + Thiamine diphosphate <=> ATP + Thiamine  (intracellular)
   Genes: BAMTA208_09245

4. Thiamin hydrolase, EC 3.5.99.2
   H2O + Thiamine <=> H(+) + 4-amino-5-hydroxymethyl-2-methylpyrimidine + 5-(2-hydroxyethyl)-4-methylthiazole  (intracellular)
   Genes: BAMTA208_11775

5. R03472
   4-amino-5-hydroxymethyl-2-methylpyrimidine <=> 5-amino-1-(5-phosphonato-D-ribosyl)imidazol-3-ium  (intracellular)
   Genes: BAMTA208_04050

6. ATP:4-amino-5-hydroxymethyl-2-methylpyrimidine 5-phosphotransferase, EC 2.7.1.49
   H(+) + ADP + 4-amino-2-methyl-5-phosphonatomethylpyrimidine(2-) <=> ATP + 4-amino-5-hydroxymethyl-2-methylpyrimidine  (intracellular)
   Genes: BAMTA208_11745

7. ATP:4-methyl-5-(2-hydroxyethyl)-thiazole 2-phosphotransferase, EC 2.7.1.50
   H(+) + ADP + 4-methyl-5-(2-phosphonatooxyethyl)thiazole(2-) <=> ATP + 5-(2-hydroxyethyl)-4-methylthiazole  (intracellular)
   Genes: BAMTA208_19400

8. Thiamin diphosphate phosphohydrolase, EC 3.6.1.15
   H2O + Thiamine diphosphate <=> H(+) + thiamine(1+) monophosphate(2-) + phosphate  (intracellular)
   Genes: BAMTA208_02735

9. 2-methyl-4-amino-5-hydroxymethylpyrimidine-diphosphate:4-methyl-5-(2-phosphoethyl)-thiazole 2-methyl-4-aminopyridine-5-methenyltransferase, EC 2.5.1.3
   H(+) + 2-Methyl-4-amino-5-hydroxymethylpyrimidine diphosphate + 4-methyl-5-(2-phosphonatooxyethyl)thiazole(2-) <=> diphosphate(3-) + thiamine(1+) monophosphate(2-)  (intracellular)
   Genes: BAMTA208_19395

10. Thiamin-triphosphate phosphohydrolase, EC 3.6.1.28
   Thiamin triphosphate + H2O <=> H(+) + Thiamine diphosphate + phosphate  (intracellular)
   Genes: BAMTA208_09245

11. glycine oxidase, EC 1.4.3.19
   2-iminoacetate <=> glycine  (intracellular)
   Genes: BAMTA208_11765

12. L-cysteine:[ThiI] sulfurtransferase, EC 2.8.1.7
   L-cysteine zwitterion + [Enzyme]-cysteine <=> L-alanine zwitterion + [Enzyme]-S-sulfanylcysteine  (intracellular)
   Genes: BAMTA208_13510 or BAMTA208_13675 or BAMTA208_14495 or BAMTA208_16535

13. R07461
   [Enzyme]-S-sulfanylcysteine + C15813 <=> C15814  (intracellular)
   Genes: BAMTA208_14490

14. ATP:4-amino-2-methyl-5-phosphomethylpyrimidine phosphotransferase, EC 2.7.4.7
   2-Methyl-4-amino-5-hydroxymethylpyrimidine diphosphate + ADP <=> ATP + 4-amino-2-methyl-5-phosphonatomethylpyrimidine(2-)  (intracellular)
   Genes: BAMTA208_11745

15. 1-Deoxy-D-xylulose-5-phosphate pyruvate-lyase (carboxylating), EC 2.2.1.7
   H(+) + pyruvate + D-glyceraldehyde 3-phosphate <=> CO(2) + 1-deoxy-D-xylulose 5-phosphate(2-)  (intracellular)
   Genes: BAMTA208_12480